One subsystem of Model Exported from COBRA Toolbox (emilpaulitz/PCM), a genome-scale metabolic model of an organism or community that the file does not name: 5926 reactions and 125 genes (part 133 of 223).

reaction | equation | compartment | EC | gene rule | PMID
photosystem II | 2 H2O, water [chloroplast] + 4 H+, proton [chloroplast] + 4 Photon [chloroplast] + 2 Plastoquinone-9 [chloroplast] + 0.00847227 prot_G00024 [chloroplast] + 0.00585607 prot_G00137 [chloroplast] + 0.00852701 prot_G00232 [chloroplast] + 0.0043989 prot_G00284 [chloroplast] + 0.00411388 prot_G00503 [chloroplast] + 0.00354605 prot_G00579 [chloroplast] + 0.0105973 prot_G00800 [chloroplast] + 0.00334461 prot_G00816 [chloroplast] + 0.00721216 prot_G01079 [chloroplast] + 0.0170967 prot_G01717 [chloroplast] + 0.0118793 prot_G01726 [chloroplast] + 0.0033811 prot_G01740 [chloroplast] + 0.014829 prot_G01779 [chloroplast] + 0.0144323 prot_P56761 [chloroplast] + 0.00342562 prot_P56779 [chloroplast] + 0.00150243 prot_P56781 [chloroplast] + 0.0025454 prot_P56782 [chloroplast] + 0.00239724 prot_P56790 [chloroplast] + 0.00163125 prot_P60129 [chloroplast] + 0.00139477 prot_P61839 [chloroplast] + 0.00161446 prot_P62095 [chloroplast] + 0.00152104 prot_P62100 [chloroplast] + 0.00138054 prot_P62109 [chloroplast] + 0.00172321 prot_P62113 [chloroplast] => O2, oxygen [chloroplast] + 4 H+, proton [thylakoidLumen] + 2 Plastoquinol-9 [chloroplast] | several | 1.10.3.9 | ATTanz_1_CG10040 and ATTanz_1_CG10430 and ATTanz_1_CG11150 and ATTanz_1_CG11160 and ATTanz_1_1G15490 and ATTanz_1_1G42390 and ATTanz_1_1G59910 and ATTanz_1_1G70640 and ATTanz_1_2G14190 and ATTanz_1_2G29960 and ATTanz_1_3G30260 and ATTanz_1_3G46540 and ATTanz_1_4G28350 and AtCg00070 and AtCg00080 and AtCg00220 and AtCg00270 and AtCg00300 and AtCg00550 and AtCg00560 and AtCg00570 and AtCg00580 and AtCg00690 and AtCg00700 | -
photosystem II | 2 H2O, water [chloroplast] + 4 H+, proton [chloroplast] + 4 Photon [chloroplast] + 2 Plastoquinone-9 [chloroplast] + 0.00847227 prot_G00024 [chloroplast] + 0.00585607 prot_G00137 [chloroplast] + 0.00852701 prot_G00232 [chloroplast] + 0.0043989 prot_G00284 [chloroplast] + 0.00411388 prot_G00503 [chloroplast] + 0.00354605 prot_G00579 [chloroplast] + 0.00334461 prot_G00816 [chloroplast] + 0.00721216 prot_G01079 [chloroplast] + 0.0106338 prot_G01365 [chloroplast] + 0.0106965 prot_G01588 [chloroplast] + 0.0266649 prot_G01619 [chloroplast] + 0.0170967 prot_G01731 [chloroplast] + 0.0033811 prot_G01740 [chloroplast] + 0.0144323 prot_P56761 [chloroplast] + 0.00342562 prot_P56779 [chloroplast] + 0.00150243 prot_P56781 [chloroplast] + 0.0025454 prot_P56782 [chloroplast] + 0.00239724 prot_P56790 [chloroplast] + 0.00163125 prot_P60129 [chloroplast] + 0.00139477 prot_P61839 [chloroplast] + 0.00161446 prot_P62095 [chloroplast] + 0.00152104 prot_P62100 [chloroplast] + 0.00138054 prot_P62109 [chloroplast] + 0.00172321 prot_P62113 [chloroplast] => O2, oxygen [chloroplast] + 4 H+, proton [thylakoidLumen] + 2 Plastoquinol-9 [chloroplast] | several | 1.10.3.9 | ATTanz_1_CG10360 and ATTanz_1_CG10500 and ATTanz_1_CG11160 and ATTanz_1_CG11450 and ATTanz_1_1G15490 and ATTanz_1_1G42390 and ATTanz_1_1G59910 and ATTanz_1_1G70640 and ATTanz_1_2G14190 and ATTanz_1_2G29960 and ATTanz_1_3G30260 and ATTanz_1_4G28350 and ATTanz_1_5G66040 and AtCg00070 and AtCg00080 and AtCg00220 and AtCg00270 and AtCg00300 and AtCg00550 and AtCg00560 and AtCg00570 and AtCg00580 and AtCg00690 and AtCg00700 | -
photosystem II | 2 H2O, water [chloroplast] + 4 H+, proton [chloroplast] + 4 Photon [chloroplast] + 2 Plastoquinone-9 [chloroplast] + 0.00847227 prot_G00024 [chloroplast] + 0.00585607 prot_G00137 [chloroplast] + 0.00852701 prot_G00232 [chloroplast] + 0.0043989 prot_G00284 [chloroplast] + 0.00411388 prot_G00503 [chloroplast] + 0.00354605 prot_G00579 [chloroplast] + 0.0105973 prot_G00800 [chloroplast] + 0.00334461 prot_G00816 [chloroplast] + 0.00721216 prot_G01079 [chloroplast] + 0.0033811 prot_G01568 [chloroplast] + 0.0106965 prot_G01588 [chloroplast] + 0.0170967 prot_G01639 [chloroplast] + 0.0266649 prot_G01698 [chloroplast] + 0.0144323 prot_P56761 [chloroplast] + 0.00342562 prot_P56779 [chloroplast] + 0.00150243 prot_P56781 [chloroplast] + 0.0025454 prot_P56782 [chloroplast] + 0.00239724 prot_P56790 [chloroplast] + 0.00163125 prot_P60129 [chloroplast] + 0.00139477 prot_P61839 [chloroplast] + 0.00161446 prot_P62095 [chloroplast] + 0.00152104 prot_P62100 [chloroplast] + 0.00138054 prot_P62109 [chloroplast] + 0.00172321 prot_P62113 [chloroplast] => O2, oxygen [chloroplast] + 4 H+, proton [thylakoidLumen] + 2 Plastoquinol-9 [chloroplast] | several | 1.10.3.9 | ATTanz_1_CG10360 and ATTanz_1_CG10540 and ATTanz_1_CG10930 and ATTanz_1_CG10940 and ATTanz_1_1G15490 and ATTanz_1_1G42390 and ATTanz_1_1G59910 and ATTanz_1_1G70640 and ATTanz_1_2G14190 and ATTanz_1_2G29960 and ATTanz_1_3G30260 and ATTanz_1_3G46540 and ATTanz_1_4G28350 and AtCg00070 and AtCg00080 and AtCg00220 and AtCg00270 and AtCg00300 and AtCg00550 and AtCg00560 and AtCg00570 and AtCg00580 and AtCg00690 and AtCg00700 | -
photosystem II | 2 H2O, water [chloroplast] + 4 H+, proton [chloroplast] + 4 Photon [chloroplast] + 2 Plastoquinone-9 [chloroplast] + 0.00847227 prot_G00024 [chloroplast] + 0.00585607 prot_G00137 [chloroplast] + 0.00852701 prot_G00232 [chloroplast] + 0.0043989 prot_G00284 [chloroplast] + 0.00411388 prot_G00503 [chloroplast] + 0.00354605 prot_G00579 [chloroplast] + 0.0105973 prot_G00800 [chloroplast] + 0.00334461 prot_G00816 [chloroplast] + 0.00721216 prot_G01079 [chloroplast] + 0.0033811 prot_G01568 [chloroplast] + 0.0118793 prot_G01589 [chloroplast] + 0.0170967 prot_G01601 [chloroplast] + 0.0266649 prot_G01619 [chloroplast] + 0.0144323 prot_P56761 [chloroplast] + 0.00342562 prot_P56779 [chloroplast] + 0.00150243 prot_P56781 [chloroplast] + 0.0025454 prot_P56782 [chloroplast] + 0.00239724 prot_P56790 [chloroplast] + 0.00163125 prot_P60129 [chloroplast] + 0.00139477 prot_P61839 [chloroplast] + 0.00161446 prot_P62095 [chloroplast] + 0.00152104 prot_P62100 [chloroplast] + 0.00138054 prot_P62109 [chloroplast] + 0.00172321 prot_P62113 [chloroplast] => O2, oxygen [chloroplast] + 4 H+, proton [thylakoidLumen] + 2 Plastoquinol-9 [chloroplast] | several | 1.10.3.9 | ATTanz_1_CG10300 and ATTanz_1_CG10500 and ATTanz_1_CG10940 and ATTanz_1_CG11030 and ATTanz_1_1G15490 and ATTanz_1_1G42390 and ATTanz_1_1G59910 and ATTanz_1_1G70640 and ATTanz_1_2G14190 and ATTanz_1_2G29960 and ATTanz_1_3G30260 and ATTanz_1_3G46540 and ATTanz_1_4G28350 and AtCg00070 and AtCg00080 and AtCg00220 and AtCg00270 and AtCg00300 and AtCg00550 and AtCg00560 and AtCg00570 and AtCg00580 and AtCg00690 and AtCg00700 | -
photosystem II | 2 H2O, water [chloroplast] + 4 H+, proton [chloroplast] + 4 Photon [chloroplast] + 2 Plastoquinone-9 [chloroplast] + 0.00847227 prot_G00024 [chloroplast] + 0.00585607 prot_G00137 [chloroplast] + 0.00852701 prot_G00232 [chloroplast] + 0.0043989 prot_G00284 [chloroplast] + 0.00411388 prot_G00503 [chloroplast] + 0.00354605 prot_G00579 [chloroplast] + 0.0105973 prot_G00800 [chloroplast] + 0.00334461 prot_G00816 [chloroplast] + 0.00721216 prot_G01079 [chloroplast] + 0.0118793 prot_G01589 [chloroplast] + 0.0266649 prot_G01619 [chloroplast] + 0.0033811 prot_G01636 [chloroplast] + 0.0170967 prot_G01639 [chloroplast] + 0.0144323 prot_P56761 [chloroplast] + 0.00342562 prot_P56779 [chloroplast] + 0.00150243 prot_P56781 [chloroplast] + 0.0025454 prot_P56782 [chloroplast] + 0.00239724 prot_P56790 [chloroplast] + 0.00163125 prot_P60129 [chloroplast] + 0.00139477 prot_P61839 [chloroplast] + 0.00161446 prot_P62095 [chloroplast] + 0.00152104 prot_P62100 [chloroplast] + 0.00138054 prot_P62109 [chloroplast] + 0.00172321 prot_P62113 [chloroplast] => O2, oxygen [chloroplast] + 4 H+, proton [thylakoidLumen] + 2 Plastoquinol-9 [chloroplast] | several | 1.10.3.9 | ATTanz_1_CG10300 and ATTanz_1_CG10500 and ATTanz_1_CG10930 and ATTanz_1_CG11040 and ATTanz_1_1G15490 and ATTanz_1_1G42390 and ATTanz_1_1G59910 and ATTanz_1_1G70640 and ATTanz_1_2G14190 and ATTanz_1_2G29960 and ATTanz_1_3G30260 and ATTanz_1_3G46540 and ATTanz_1_4G28350 and AtCg00070 and AtCg00080 and AtCg00220 and AtCg00270 and AtCg00300 and AtCg00550 and AtCg00560 and AtCg00570 and AtCg00580 and AtCg00690 and AtCg00700 | -
photosystem II | 2 H2O, water [chloroplast] + 4 H+, proton [chloroplast] + 4 Photon [chloroplast] + 2 Plastoquinone-9 [chloroplast] + 0.00847227 prot_G00024 [chloroplast] + 0.00585607 prot_G00137 [chloroplast] + 0.00852701 prot_G00232 [chloroplast] + 0.0043989 prot_G00284 [chloroplast] + 0.00411388 prot_G00503 [chloroplast] + 0.00354605 prot_G00579 [chloroplast] + 0.0105973 prot_G00800 [chloroplast] + 0.00334461 prot_G00816 [chloroplast] + 0.00721216 prot_G01079 [chloroplast] + 0.0162694 prot_G01576 [chloroplast] + 0.0033811 prot_G01664 [chloroplast] + 0.0266649 prot_G01696 [chloroplast] + 0.0118793 prot_G01706 [chloroplast] + 0.0144323 prot_P56761 [chloroplast] + 0.00342562 prot_P56779 [chloroplast] + 0.00150243 prot_P56781 [chloroplast] + 0.0025454 prot_P56782 [chloroplast] + 0.00239724 prot_P56790 [chloroplast] + 0.00163125 prot_P60129 [chloroplast] + 0.00139477 prot_P61839 [chloroplast] + 0.00161446 prot_P62095 [chloroplast] + 0.00152104 prot_P62100 [chloroplast] + 0.00138054 prot_P62109 [chloroplast] + 0.00172321 prot_P62113 [chloroplast] => O2, oxygen [chloroplast] + 4 H+, proton [thylakoidLumen] + 2 Plastoquinol-9 [chloroplast] | several | 1.10.3.9 | ATTanz_1_CG10190 and ATTanz_1_CG10590 and ATTanz_1_CG10730 and ATTanz_1_CG11260 and ATTanz_1_1G15490 and ATTanz_1_1G42390 and ATTanz_1_1G59910 and ATTanz_1_1G70640 and ATTanz_1_2G14190 and ATTanz_1_2G29960 and ATTanz_1_3G30260 and ATTanz_1_3G46540 and ATTanz_1_4G28350 and AtCg00070 and AtCg00080 and AtCg00220 and AtCg00270 and AtCg00300 and AtCg00550 and AtCg00560 and AtCg00570 and AtCg00580 and AtCg00690 and AtCg00700 | -
photosystem II | 2 H2O, water [chloroplast] + 4 H+, proton [chloroplast] + 4 Photon [chloroplast] + 2 Plastoquinone-9 [chloroplast] + 0.00847227 prot_G00024 [chloroplast] + 0.00585607 prot_G00137 [chloroplast] + 0.00852701 prot_G00232 [chloroplast] + 0.0043989 prot_G00284 [chloroplast] + 0.00411388 prot_G00503 [chloroplast] + 0.00354605 prot_G00579 [chloroplast] + 0.0105973 prot_G00800 [chloroplast] + 0.00334461 prot_G00816 [chloroplast] + 0.00721216 prot_G01079 [chloroplast] + 0.0118793 prot_G01575 [chloroplast] + 0.0170967 prot_G01601 [chloroplast] + 0.0033811 prot_G01636 [chloroplast] + 0.0266649 prot_G01696 [chloroplast] + 0.0144323 prot_P56761 [chloroplast] + 0.00342562 prot_P56779 [chloroplast] + 0.00150243 prot_P56781 [chloroplast] + 0.0025454 prot_P56782 [chloroplast] + 0.00239724 prot_P56790 [chloroplast] + 0.00163125 prot_P60129 [chloroplast] + 0.00139477 prot_P61839 [chloroplast] + 0.00161446 prot_P62095 [chloroplast] + 0.00152104 prot_P62100 [chloroplast] + 0.00138054 prot_P62109 [chloroplast] + 0.00172321 prot_P62113 [chloroplast] => O2, oxygen [chloroplast] + 4 H+, proton [thylakoidLumen] + 2 Plastoquinol-9 [chloroplast] | several | 1.10.3.9 | ATTanz_1_CG10110 and ATTanz_1_CG10590 and ATTanz_1_CG11030 and ATTanz_1_CG11040 and ATTanz_1_1G15490 and ATTanz_1_1G42390 and ATTanz_1_1G59910 and ATTanz_1_1G70640 and ATTanz_1_2G14190 and ATTanz_1_2G29960 and ATTanz_1_3G30260 and ATTanz_1_3G46540 and ATTanz_1_4G28350 and AtCg00070 and AtCg00080 and AtCg00220 and AtCg00270 and AtCg00300 and AtCg00550 and AtCg00560 and AtCg00570 and AtCg00580 and AtCg00690 and AtCg00700 | -
photosystem II | 2 H2O, water [chloroplast] + 4 H+, proton [chloroplast] + 4 Photon [chloroplast] + 2 Plastoquinone-9 [chloroplast] + 0.00847227 prot_G00024 [chloroplast] + 0.00585607 prot_G00137 [chloroplast] + 0.00852701 prot_G00232 [chloroplast] + 0.0043989 prot_G00284 [chloroplast] + 0.00411388 prot_G00503 [chloroplast] + 0.00354605 prot_G00579 [chloroplast] + 0.0105973 prot_G00800 [chloroplast] + 0.00334461 prot_G00816 [chloroplast] + 0.00721216 prot_G01079 [chloroplast] + 0.0033811 prot_G01636 [chloroplast] + 0.0266649 prot_G01698 [chloroplast] + 0.0170967 prot_G01717 [chloroplast] + 0.0118793 prot_G01726 [chloroplast] + 0.0144323 prot_P56761 [chloroplast] + 0.00342562 prot_P56779 [chloroplast] + 0.00150243 prot_P56781 [chloroplast] + 0.0025454 prot_P56782 [chloroplast] + 0.00239724 prot_P56790 [chloroplast] + 0.00163125 prot_P60129 [chloroplast] + 0.00139477 prot_P61839 [chloroplast] + 0.00161446 prot_P62095 [chloroplast] + 0.00152104 prot_P62100 [chloroplast] + 0.00138054 prot_P62109 [chloroplast] + 0.00172321 prot_P62113 [chloroplast] => O2, oxygen [chloroplast] + 4 H+, proton [thylakoidLumen] + 2 Plastoquinol-9 [chloroplast] | several | 1.10.3.9 | ATTanz_1_CG10040 and ATTanz_1_CG10540 and ATTanz_1_CG11040 and ATTanz_1_CG11150 and ATTanz_1_1G15490 and ATTanz_1_1G42390 and ATTanz_1_1G59910 and ATTanz_1_1G70640 and ATTanz_1_2G14190 and ATTanz_1_2G29960 and ATTanz_1_3G30260 and ATTanz_1_3G46540 and ATTanz_1_4G28350 and AtCg00070 and AtCg00080 and AtCg00220 and AtCg00270 and AtCg00300 and AtCg00550 and AtCg00560 and AtCg00570 and AtCg00580 and AtCg00690 and AtCg00700 | -
photosystem II | 2 H2O, water [chloroplast] + 4 H+, proton [chloroplast] + 4 Photon [chloroplast] + 2 Plastoquinone-9 [chloroplast] + 0.00847227 prot_G00024 [chloroplast] + 0.00585607 prot_G00137 [chloroplast] + 0.00852701 prot_G00232 [chloroplast] + 0.0043989 prot_G00284 [chloroplast] + 0.00411388 prot_G00503 [chloroplast] + 0.00354605 prot_G00579 [chloroplast] + 0.0105973 prot_G00800 [chloroplast] + 0.00334461 prot_G00816 [chloroplast] + 0.00721216 prot_G01079 [chloroplast] + 0.0170967 prot_G01601 [chloroplast] + 0.0266649 prot_G01698 [chloroplast] + 0.0118793 prot_G01726 [chloroplast] + 0.0033811 prot_G01740 [chloroplast] + 0.0144323 prot_P56761 [chloroplast] + 0.00342562 prot_P56779 [chloroplast] + 0.00150243 prot_P56781 [chloroplast] + 0.0025454 prot_P56782 [chloroplast] + 0.00239724 prot_P56790 [chloroplast] + 0.00163125 prot_P60129 [chloroplast] + 0.00139477 prot_P61839 [chloroplast] + 0.00161446 prot_P62095 [chloroplast] + 0.00152104 prot_P62100 [chloroplast] + 0.00138054 prot_P62109 [chloroplast] + 0.00172321 prot_P62113 [chloroplast] => O2, oxygen [chloroplast] + 4 H+, proton [thylakoidLumen] + 2 Plastoquinol-9 [chloroplast] | several | 1.10.3.9 | ATTanz_1_CG10040 and ATTanz_1_CG10540 and ATTanz_1_CG11030 and ATTanz_1_CG11160 and ATTanz_1_1G15490 and ATTanz_1_1G42390 and ATTanz_1_1G59910 and ATTanz_1_1G70640 and ATTanz_1_2G14190 and ATTanz_1_2G29960 and ATTanz_1_3G30260 and ATTanz_1_3G46540 and ATTanz_1_4G28350 and AtCg00070 and AtCg00080 and AtCg00220 and AtCg00270 and AtCg00300 and AtCg00550 and AtCg00560 and AtCg00570 and AtCg00580 and AtCg00690 and AtCg00700 | -
photosystem II | 2 H2O, water [chloroplast] + 4 H+, proton [chloroplast] + 4 Photon [chloroplast] + 2 Plastoquinone-9 [chloroplast] + 0.00847227 prot_G00024 [chloroplast] + 0.00585607 prot_G00137 [chloroplast] + 0.00852701 prot_G00232 [chloroplast] + 0.0043989 prot_G00284 [chloroplast] + 0.00411388 prot_G00503 [chloroplast] + 0.00354605 prot_G00579 [chloroplast] + 0.0105973 prot_G00800 [chloroplast] + 0.00334461 prot_G00816 [chloroplast] + 0.00721216 prot_G01079 [chloroplast] + 0.0033811 prot_G01568 [chloroplast] + 0.0170967 prot_G01673 [chloroplast] + 0.0266649 prot_G01698 [chloroplast] + 0.0118793 prot_G01726 [chloroplast] + 0.0144323 prot_P56761 [chloroplast] + 0.00342562 prot_P56779 [chloroplast] + 0.00150243 prot_P56781 [chloroplast] + 0.0025454 prot_P56782 [chloroplast] + 0.00239724 prot_P56790 [chloroplast] + 0.00163125 prot_P60129 [chloroplast] + 0.00139477 prot_P61839 [chloroplast] + 0.00161446 prot_P62095 [chloroplast] + 0.00152104 prot_P62100 [chloroplast] + 0.00138054 prot_P62109 [chloroplast] + 0.00172321 prot_P62113 [chloroplast] => O2, oxygen [chloroplast] + 4 H+, proton [thylakoidLumen] + 2 Plastoquinol-9 [chloroplast] | several | 1.10.3.9 | ATTanz_1_CG10040 and ATTanz_1_CG10540 and ATTanz_1_CG10940 and ATTanz_1_CG11250 and ATTanz_1_1G15490 and ATTanz_1_1G42390 and ATTanz_1_1G59910 and ATTanz_1_1G70640 and ATTanz_1_2G14190 and ATTanz_1_2G29960 and ATTanz_1_3G30260 and ATTanz_1_3G46540 and ATTanz_1_4G28350 and AtCg00070 and AtCg00080 and AtCg00220 and AtCg00270 and AtCg00300 and AtCg00550 and AtCg00560 and AtCg00570 and AtCg00580 and AtCg00690 and AtCg00700 | -
photosystem II | 2 H2O, water [chloroplast] + 4 H+, proton [chloroplast] + 4 Photon [chloroplast] + 2 Plastoquinone-9 [chloroplast] + 0.00847227 prot_G00024 [chloroplast] + 0.00585607 prot_G00137 [chloroplast] + 0.00852701 prot_G00232 [chloroplast] + 0.0043989 prot_G00284 [chloroplast] + 0.00411388 prot_G00503 [chloroplast] + 0.00354605 prot_G00579 [chloroplast] + 0.0105973 prot_G00800 [chloroplast] + 0.00334461 prot_G00816 [chloroplast] + 0.00721216 prot_G01079 [chloroplast] + 0.0170967 prot_G01639 [chloroplast] + 0.0033811 prot_G01664 [chloroplast] + 0.0266649 prot_G01698 [chloroplast] + 0.0118793 prot_G01726 [chloroplast] + 0.0144323 prot_P56761 [chloroplast] + 0.00342562 prot_P56779 [chloroplast] + 0.00150243 prot_P56781 [chloroplast] + 0.0025454 prot_P56782 [chloroplast] + 0.00239724 prot_P56790 [chloroplast] + 0.00163125 prot_P60129 [chloroplast] + 0.00139477 prot_P61839 [chloroplast] + 0.00161446 prot_P62095 [chloroplast] + 0.00152104 prot_P62100 [chloroplast] + 0.00138054 prot_P62109 [chloroplast] + 0.00172321 prot_P62113 [chloroplast] => O2, oxygen [chloroplast] + 4 H+, proton [thylakoidLumen] + 2 Plastoquinol-9 [chloroplast] | several | 1.10.3.9 | ATTanz_1_CG10040 and ATTanz_1_CG10540 and ATTanz_1_CG10930 and ATTanz_1_CG11260 and ATTanz_1_1G15490 and ATTanz_1_1G42390 and ATTanz_1_1G59910 and ATTanz_1_1G70640 and ATTanz_1_2G14190 and ATTanz_1_2G29960 and ATTanz_1_3G30260 and ATTanz_1_3G46540 and ATTanz_1_4G28350 and AtCg00070 and AtCg00080 and AtCg00220 and AtCg00270 and AtCg00300 and AtCg00550 and AtCg00560 and AtCg00570 and AtCg00580 and AtCg00690 and AtCg00700 | -
photosystem II | 2 H2O, water [chloroplast] + 4 H+, proton [chloroplast] + 4 Photon [chloroplast] + 2 Plastoquinone-9 [chloroplast] + 0.00847227 prot_G00024 [chloroplast] + 0.00585607 prot_G00137 [chloroplast] + 0.00852701 prot_G00232 [chloroplast] + 0.0043989 prot_G00284 [chloroplast] + 0.00411388 prot_G00503 [chloroplast] + 0.00354605 prot_G00579 [chloroplast] + 0.0105973 prot_G00800 [chloroplast] + 0.00334461 prot_G00816 [chloroplast] + 0.00721216 prot_G01079 [chloroplast] + 0.0162694 prot_G01576 [chloroplast] + 0.0266649 prot_G01698 [chloroplast] + 0.0033811 prot_G01722 [chloroplast] + 0.0118793 prot_G01726 [chloroplast] + 0.0144323 prot_P56761 [chloroplast] + 0.00342562 prot_P56779 [chloroplast] + 0.00150243 prot_P56781 [chloroplast] + 0.0025454 prot_P56782 [chloroplast] + 0.00239724 prot_P56790 [chloroplast] + 0.00163125 prot_P60129 [chloroplast] + 0.00139477 prot_P61839 [chloroplast] + 0.00161446 prot_P62095 [chloroplast] + 0.00152104 prot_P62100 [chloroplast] + 0.00138054 prot_P62109 [chloroplast] + 0.00172321 prot_P62113 [chloroplast] => O2, oxygen [chloroplast] + 4 H+, proton [thylakoidLumen] + 2 Plastoquinol-9 [chloroplast] | several | 1.10.3.9 | ATTanz_1_CG10040 and ATTanz_1_CG10540 and ATTanz_1_CG10730 and ATTanz_1_CG11460 and ATTanz_1_1G15490 and ATTanz_1_1G42390 and ATTanz_1_1G59910 and ATTanz_1_1G70640 and ATTanz_1_2G14190 and ATTanz_1_2G29960 and ATTanz_1_3G30260 and ATTanz_1_3G46540 and ATTanz_1_4G28350 and AtCg00070 and AtCg00080 and AtCg00220 and AtCg00270 and AtCg00300 and AtCg00550 and AtCg00560 and AtCg00570 and AtCg00580 and AtCg00690 and AtCg00700 | -
photosystem II | 2 H2O, water [chloroplast] + 4 H+, proton [chloroplast] + 4 Photon [chloroplast] + 2 Plastoquinone-9 [chloroplast] + 0.00847227 prot_G00024 [chloroplast] + 0.00585607 prot_G00137 [chloroplast] + 0.00852701 prot_G00232 [chloroplast] + 0.0043989 prot_G00284 [chloroplast] + 0.00411388 prot_G00503 [chloroplast] + 0.00354605 prot_G00579 [chloroplast] + 0.00334461 prot_G00816 [chloroplast] + 0.00721216 prot_G01079 [chloroplast] + 0.0106338 prot_G01365 [chloroplast] + 0.0106965 prot_G01588 [chloroplast] + 0.0266649 prot_G01619 [chloroplast] + 0.0170967 prot_G01717 [chloroplast] + 0.0033811 prot_G01722 [chloroplast] + 0.0144323 prot_P56761 [chloroplast] + 0.00342562 prot_P56779 [chloroplast] + 0.00150243 prot_P56781 [chloroplast] + 0.0025454 prot_P56782 [chloroplast] + 0.00239724 prot_P56790 [chloroplast] + 0.00163125 prot_P60129 [chloroplast] + 0.00139477 prot_P61839 [chloroplast] + 0.00161446 prot_P62095 [chloroplast] + 0.00152104 prot_P62100 [chloroplast] + 0.00138054 prot_P62109 [chloroplast] + 0.00172321 prot_P62113 [chloroplast] => O2, oxygen [chloroplast] + 4 H+, proton [thylakoidLumen] + 2 Plastoquinol-9 [chloroplast] | several | 1.10.3.9 | ATTanz_1_CG10360 and ATTanz_1_CG10500 and ATTanz_1_CG11150 and ATTanz_1_CG11460 and ATTanz_1_1G15490 and ATTanz_1_1G42390 and ATTanz_1_1G59910 and ATTanz_1_1G70640 and ATTanz_1_2G14190 and ATTanz_1_2G29960 and ATTanz_1_3G30260 and ATTanz_1_4G28350 and ATTanz_1_5G66040 and AtCg00070 and AtCg00080 and AtCg00220 and AtCg00270 and AtCg00300 and AtCg00550 and AtCg00560 and AtCg00570 and AtCg00580 and AtCg00690 and AtCg00700 | -
photosystem II | 2 H2O, water [chloroplast] + 4 H+, proton [chloroplast] + 4 Photon [chloroplast] + 2 Plastoquinone-9 [chloroplast] + 0.00847227 prot_G00024 [chloroplast] + 0.00585607 prot_G00137 [chloroplast] + 0.00852701 prot_G00232 [chloroplast] + 0.0043989 prot_G00284 [chloroplast] + 0.00411388 prot_G00503 [chloroplast] + 0.00354605 prot_G00579 [chloroplast] + 0.0105973 prot_G00800 [chloroplast] + 0.00334461 prot_G00816 [chloroplast] + 0.00721216 prot_G01079 [chloroplast] + 0.0162694 prot_G01576 [chloroplast] + 0.0033811 prot_G01684 [chloroplast] + 0.0118793 prot_G01726 [chloroplast] + 0.014829 prot_G01779 [chloroplast] + 0.0144323 prot_P56761 [chloroplast] + 0.00342562 prot_P56779 [chloroplast] + 0.00150243 prot_P56781 [chloroplast] + 0.0025454 prot_P56782 [chloroplast] + 0.00239724 prot_P56790 [chloroplast] + 0.00163125 prot_P60129 [chloroplast] + 0.00139477 prot_P61839 [chloroplast] + 0.00161446 prot_P62095 [chloroplast] + 0.00152104 prot_P62100 [chloroplast] + 0.00138054 prot_P62109 [chloroplast] + 0.00172321 prot_P62113 [chloroplast] => O2, oxygen [chloroplast] + 4 H+, proton [thylakoidLumen] + 2 Plastoquinol-9 [chloroplast] | several | 1.10.3.9 | ATTanz_1_CG10040 and ATTanz_1_CG10430 and ATTanz_1_CG10730 and ATTanz_1_CG11570 and ATTanz_1_1G15490 and ATTanz_1_1G42390 and ATTanz_1_1G59910 and ATTanz_1_1G70640 and ATTanz_1_2G14190 and ATTanz_1_2G29960 and ATTanz_1_3G30260 and ATTanz_1_3G46540 and ATTanz_1_4G28350 and AtCg00070 and AtCg00080 and AtCg00220 and AtCg00270 and AtCg00300 and AtCg00550 and AtCg00560 and AtCg00570 and AtCg00580 and AtCg00690 and AtCg00700 | -
photosystem II | 2 H2O, water [chloroplast] + 4 H+, proton [chloroplast] + 4 Photon [chloroplast] + 2 Plastoquinone-9 [chloroplast] + 0.00847227 prot_G00024 [chloroplast] + 0.00585607 prot_G00137 [chloroplast] + 0.00852701 prot_G00232 [chloroplast] + 0.0043989 prot_G00284 [chloroplast] + 0.00411388 prot_G00503 [chloroplast] + 0.00354605 prot_G00579 [chloroplast] + 0.0105973 prot_G00800 [chloroplast] + 0.00334461 prot_G00816 [chloroplast] + 0.00721216 prot_G01079 [chloroplast] + 0.0033811 prot_G01568 [chloroplast] + 0.0106965 prot_G01588 [chloroplast] + 0.0170967 prot_G01601 [chloroplast] + 0.014829 prot_G01779 [chloroplast] + 0.0144323 prot_P56761 [chloroplast] + 0.00342562 prot_P56779 [chloroplast] + 0.00150243 prot_P56781 [chloroplast] + 0.0025454 prot_P56782 [chloroplast] + 0.00239724 prot_P56790 [chloroplast] + 0.00163125 prot_P60129 [chloroplast] + 0.00139477 prot_P61839 [chloroplast] + 0.00161446 prot_P62095 [chloroplast] + 0.00152104 prot_P62100 [chloroplast] + 0.00138054 prot_P62109 [chloroplast] + 0.00172321 prot_P62113 [chloroplast] => O2, oxygen [chloroplast] + 4 H+, proton [thylakoidLumen] + 2 Plastoquinol-9 [chloroplast] | several | 1.10.3.9 | ATTanz_1_CG10360 and ATTanz_1_CG10430 and ATTanz_1_CG10940 and ATTanz_1_CG11030 and ATTanz_1_1G15490 and ATTanz_1_1G42390 and ATTanz_1_1G59910 and ATTanz_1_1G70640 and ATTanz_1_2G14190 and ATTanz_1_2G29960 and ATTanz_1_3G30260 and ATTanz_1_3G46540 and ATTanz_1_4G28350 and AtCg00070 and AtCg00080 and AtCg00220 and AtCg00270 and AtCg00300 and AtCg00550 and AtCg00560 and AtCg00570 and AtCg00580 and AtCg00690 and AtCg00700 | -
photosystem II | 2 H2O, water [chloroplast] + 4 H+, proton [chloroplast] + 4 Photon [chloroplast] + 2 Plastoquinone-9 [chloroplast] + 0.00847227 prot_G00024 [chloroplast] + 0.00585607 prot_G00137 [chloroplast] + 0.00852701 prot_G00232 [chloroplast] + 0.0043989 prot_G00284 [chloroplast] + 0.00411388 prot_G00503 [chloroplast] + 0.00354605 prot_G00579 [chloroplast] + 0.0105973 prot_G00800 [chloroplast] + 0.00334461 prot_G00816 [chloroplast] + 0.00721216 prot_G01079 [chloroplast] + 0.0106965 prot_G01588 [chloroplast] + 0.0033811 prot_G01636 [chloroplast] + 0.0170967 prot_G01639 [chloroplast] + 0.014829 prot_G01779 [chloroplast] + 0.0144323 prot_P56761 [chloroplast] + 0.00342562 prot_P56779 [chloroplast] + 0.00150243 prot_P56781 [chloroplast] + 0.0025454 prot_P56782 [chloroplast] + 0.00239724 prot_P56790 [chloroplast] + 0.00163125 prot_P60129 [chloroplast] + 0.00139477 prot_P61839 [chloroplast] + 0.00161446 prot_P62095 [chloroplast] + 0.00152104 prot_P62100 [chloroplast] + 0.00138054 prot_P62109 [chloroplast] + 0.00172321 prot_P62113 [chloroplast] => O2, oxygen [chloroplast] + 4 H+, proton [thylakoidLumen] + 2 Plastoquinol-9 [chloroplast] | several | 1.10.3.9 | ATTanz_1_CG10360 and ATTanz_1_CG10430 and ATTanz_1_CG10930 and ATTanz_1_CG11040 and ATTanz_1_1G15490 and ATTanz_1_1G42390 and ATTanz_1_1G59910 and ATTanz_1_1G70640 and ATTanz_1_2G14190 and ATTanz_1_2G29960 and ATTanz_1_3G30260 and ATTanz_1_3G46540 and ATTanz_1_4G28350 and AtCg00070 and AtCg00080 and AtCg00220 and AtCg00270 and AtCg00300 and AtCg00550 and AtCg00560 and AtCg00570 and AtCg00580 and AtCg00690 and AtCg00700 | -
photosystem II | 2 H2O, water [chloroplast] + 4 H+, proton [chloroplast] + 4 Photon [chloroplast] + 2 Plastoquinone-9 [chloroplast] + 0.00847227 prot_G00024 [chloroplast] + 0.00585607 prot_G00137 [chloroplast] + 0.00852701 prot_G00232 [chloroplast] + 0.0043989 prot_G00284 [chloroplast] + 0.00411388 prot_G00503 [chloroplast] + 0.00354605 prot_G00579 [chloroplast] + 0.0105973 prot_G00800 [chloroplast] + 0.00334461 prot_G00816 [chloroplast] + 0.00721216 prot_G01079 [chloroplast] + 0.0033811 prot_G01568 [chloroplast] + 0.0118793 prot_G01589 [chloroplast] + 0.0170967 prot_G01639 [chloroplast] + 0.0266649 prot_G01696 [chloroplast] + 0.0144323 prot_P56761 [chloroplast] + 0.00342562 prot_P56779 [chloroplast] + 0.00150243 prot_P56781 [chloroplast] + 0.0025454 prot_P56782 [chloroplast] + 0.00239724 prot_P56790 [chloroplast] + 0.00163125 prot_P60129 [chloroplast] + 0.00139477 prot_P61839 [chloroplast] + 0.00161446 prot_P62095 [chloroplast] + 0.00152104 prot_P62100 [chloroplast] + 0.00138054 prot_P62109 [chloroplast] + 0.00172321 prot_P62113 [chloroplast] => O2, oxygen [chloroplast] + 4 H+, proton [thylakoidLumen] + 2 Plastoquinol-9 [chloroplast] | several | 1.10.3.9 | ATTanz_1_CG10300 and ATTanz_1_CG10590 and ATTanz_1_CG10930 and ATTanz_1_CG10940 and ATTanz_1_1G15490 and ATTanz_1_1G42390 and ATTanz_1_1G59910 and ATTanz_1_1G70640 and ATTanz_1_2G14190 and ATTanz_1_2G29960 and ATTanz_1_3G30260 and ATTanz_1_3G46540 and ATTanz_1_4G28350 and AtCg00070 and AtCg00080 and AtCg00220 and AtCg00270 and AtCg00300 and AtCg00550 and AtCg00560 and AtCg00570 and AtCg00580 and AtCg00690 and AtCg00700 | -
photosystem II | 2 H2O, water [chloroplast] + 4 H+, proton [chloroplast] + 4 Photon [chloroplast] + 2 Plastoquinone-9 [chloroplast] + 0.00847227 prot_G00024 [chloroplast] + 0.00585607 prot_G00137 [chloroplast] + 0.00852701 prot_G00232 [chloroplast] + 0.0043989 prot_G00284 [chloroplast] + 0.00411388 prot_G00503 [chloroplast] + 0.00354605 prot_G00579 [chloroplast] + 0.0105973 prot_G00800 [chloroplast] + 0.00334461 prot_G00816 [chloroplast] + 0.00721216 prot_G01079 [chloroplast] + 0.0170967 prot_G01601 [chloroplast] + 0.0266649 prot_G01619 [chloroplast] + 0.0033811 prot_G01636 [chloroplast] + 0.0118793 prot_G01706 [chloroplast] + 0.0144323 prot_P56761 [chloroplast] + 0.00342562 prot_P56779 [chloroplast] + 0.00150243 prot_P56781 [chloroplast] + 0.0025454 prot_P56782 [chloroplast] + 0.00239724 prot_P56790 [chloroplast] + 0.00163125 prot_P60129 [chloroplast] + 0.00139477 prot_P61839 [chloroplast] + 0.00161446 prot_P62095 [chloroplast] + 0.00152104 prot_P62100 [chloroplast] + 0.00138054 prot_P62109 [chloroplast] + 0.00172321 prot_P62113 [chloroplast] => O2, oxygen [chloroplast] + 4 H+, proton [thylakoidLumen] + 2 Plastoquinol-9 [chloroplast] | several | 1.10.3.9 | ATTanz_1_CG10190 and ATTanz_1_CG10500 and ATTanz_1_CG11030 and ATTanz_1_CG11040 and ATTanz_1_1G15490 and ATTanz_1_1G42390 and ATTanz_1_1G59910 and ATTanz_1_1G70640 and ATTanz_1_2G14190 and ATTanz_1_2G29960 and ATTanz_1_3G30260 and ATTanz_1_3G46540 and ATTanz_1_4G28350 and AtCg00070 and AtCg00080 and AtCg00220 and AtCg00270 and AtCg00300 and AtCg00550 and AtCg00560 and AtCg00570 and AtCg00580 and AtCg00690 and AtCg00700 | -
photosystem II | 2 H2O, water [chloroplast] + 4 H+, proton [chloroplast] + 4 Photon [chloroplast] + 2 Plastoquinone-9 [chloroplast] + 0.00847227 prot_G00024 [chloroplast] + 0.00585607 prot_G00137 [chloroplast] + 0.00852701 prot_G00232 [chloroplast] + 0.0043989 prot_G00284 [chloroplast] + 0.00411388 prot_G00503 [chloroplast] + 0.00354605 prot_G00579 [chloroplast] + 0.0105973 prot_G00800 [chloroplast] + 0.00334461 prot_G00816 [chloroplast] + 0.00721216 prot_G01079 [chloroplast] + 0.0033811 prot_G01636 [chloroplast] + 0.0170967 prot_G01673 [chloroplast] + 0.0118793 prot_G01726 [chloroplast] + 0.014829 prot_G01779 [chloroplast] + 0.0144323 prot_P56761 [chloroplast] + 0.00342562 prot_P56779 [chloroplast] + 0.00150243 prot_P56781 [chloroplast] + 0.0025454 prot_P56782 [chloroplast] + 0.00239724 prot_P56790 [chloroplast] + 0.00163125 prot_P60129 [chloroplast] + 0.00139477 prot_P61839 [chloroplast] + 0.00161446 prot_P62095 [chloroplast] + 0.00152104 prot_P62100 [chloroplast] + 0.00138054 prot_P62109 [chloroplast] + 0.00172321 prot_P62113 [chloroplast] => O2, oxygen [chloroplast] + 4 H+, proton [thylakoidLumen] + 2 Plastoquinol-9 [chloroplast] | several | 1.10.3.9 | ATTanz_1_CG10040 and ATTanz_1_CG10430 and ATTanz_1_CG11040 and ATTanz_1_CG11250 and ATTanz_1_1G15490 and ATTanz_1_1G42390 and ATTanz_1_1G59910 and ATTanz_1_1G70640 and ATTanz_1_2G14190 and ATTanz_1_2G29960 and ATTanz_1_3G30260 and ATTanz_1_3G46540 and ATTanz_1_4G28350 and AtCg00070 and AtCg00080 and AtCg00220 and AtCg00270 and AtCg00300 and AtCg00550 and AtCg00560 and AtCg00570 and AtCg00580 and AtCg00690 and AtCg00700 | -
photosystem II | 2 H2O, water [chloroplast] + 4 H+, proton [chloroplast] + 4 Photon [chloroplast] + 2 Plastoquinone-9 [chloroplast] + 0.00847227 prot_G00024 [chloroplast] + 0.00585607 prot_G00137 [chloroplast] + 0.00852701 prot_G00232 [chloroplast] + 0.0043989 prot_G00284 [chloroplast] + 0.00411388 prot_G00503 [chloroplast] + 0.00354605 prot_G00579 [chloroplast] + 0.0105973 prot_G00800 [chloroplast] + 0.00334461 prot_G00816 [chloroplast] + 0.00721216 prot_G01079 [chloroplast] + 0.0170967 prot_G01601 [chloroplast] + 0.0033811 prot_G01664 [chloroplast] + 0.0118793 prot_G01726 [chloroplast] + 0.014829 prot_G01779 [chloroplast] + 0.0144323 prot_P56761 [chloroplast] + 0.00342562 prot_P56779 [chloroplast] + 0.00150243 prot_P56781 [chloroplast] + 0.0025454 prot_P56782 [chloroplast] + 0.00239724 prot_P56790 [chloroplast] + 0.00163125 prot_P60129 [chloroplast] + 0.00139477 prot_P61839 [chloroplast] + 0.00161446 prot_P62095 [chloroplast] + 0.00152104 prot_P62100 [chloroplast] + 0.00138054 prot_P62109 [chloroplast] + 0.00172321 prot_P62113 [chloroplast] => O2, oxygen [chloroplast] + 4 H+, proton [thylakoidLumen] + 2 Plastoquinol-9 [chloroplast] | several | 1.10.3.9 | ATTanz_1_CG10040 and ATTanz_1_CG10430 and ATTanz_1_CG11030 and ATTanz_1_CG11260 and ATTanz_1_1G15490 and ATTanz_1_1G42390 and ATTanz_1_1G59910 and ATTanz_1_1G70640 and ATTanz_1_2G14190 and ATTanz_1_2G29960 and ATTanz_1_3G30260 and ATTanz_1_3G46540 and ATTanz_1_4G28350 and AtCg00070 and AtCg00080 and AtCg00220 and AtCg00270 and AtCg00300 and AtCg00550 and AtCg00560 and AtCg00570 and AtCg00580 and AtCg00690 and AtCg00700 | -
photosystem II | 2 H2O, water [chloroplast] + 4 H+, proton [chloroplast] + 4 Photon [chloroplast] + 2 Plastoquinone-9 [chloroplast] + 0.00847227 prot_G00024 [chloroplast] + 0.00585607 prot_G00137 [chloroplast] + 0.00852701 prot_G00232 [chloroplast] + 0.0043989 prot_G00284 [chloroplast] + 0.00411388 prot_G00503 [chloroplast] + 0.00354605 prot_G00579 [chloroplast] + 0.0105973 prot_G00800 [chloroplast] + 0.00334461 prot_G00816 [chloroplast] + 0.00721216 prot_G01079 [chloroplast] + 0.0033811 prot_G01568 [chloroplast] + 0.0118793 prot_G01726 [chloroplast] + 0.0167511 prot_G01767 [chloroplast] + 0.014829 prot_G01779 [chloroplast] + 0.0144323 prot_P56761 [chloroplast] + 0.00342562 prot_P56779 [chloroplast] + 0.00150243 prot_P56781 [chloroplast] + 0.0025454 prot_P56782 [chloroplast] + 0.00239724 prot_P56790 [chloroplast] + 0.00163125 prot_P60129 [chloroplast] + 0.00139477 prot_P61839 [chloroplast] + 0.00161446 prot_P62095 [chloroplast] + 0.00152104 prot_P62100 [chloroplast] + 0.00138054 prot_P62109 [chloroplast] + 0.00172321 prot_P62113 [chloroplast] => O2, oxygen [chloroplast] + 4 H+, proton [thylakoidLumen] + 2 Plastoquinol-9 [chloroplast] | several | 1.10.3.9 | ATTanz_1_CG10040 and ATTanz_1_CG10430 and ATTanz_1_CG10940 and ATTanz_1_CG11350 and ATTanz_1_1G15490 and ATTanz_1_1G42390 and ATTanz_1_1G59910 and ATTanz_1_1G70640 and ATTanz_1_2G14190 and ATTanz_1_2G29960 and ATTanz_1_3G30260 and ATTanz_1_3G46540 and ATTanz_1_4G28350 and AtCg00070 and AtCg00080 and AtCg00220 and AtCg00270 and AtCg00300 and AtCg00550 and AtCg00560 and AtCg00570 and AtCg00580 and AtCg00690 and AtCg00700 | -
photosystem II | 2 H2O, water [chloroplast] + 4 H+, proton [chloroplast] + 4 Photon [chloroplast] + 2 Plastoquinone-9 [chloroplast] + 0.00847227 prot_G00024 [chloroplast] + 0.00585607 prot_G00137 [chloroplast] + 0.00852701 prot_G00232 [chloroplast] + 0.0043989 prot_G00284 [chloroplast] + 0.00411388 prot_G00503 [chloroplast] + 0.00354605 prot_G00579 [chloroplast] + 0.0105973 prot_G00800 [chloroplast] + 0.00334461 prot_G00816 [chloroplast] + 0.00721216 prot_G01079 [chloroplast] + 0.0170967 prot_G01639 [chloroplast] + 0.0118793 prot_G01726 [chloroplast] + 0.0033811 prot_G01765 [chloroplast] + 0.014829 prot_G01779 [chloroplast] + 0.0144323 prot_P56761 [chloroplast] + 0.00342562 prot_P56779 [chloroplast] + 0.00150243 prot_P56781 [chloroplast] + 0.0025454 prot_P56782 [chloroplast] + 0.00239724 prot_P56790 [chloroplast] + 0.00163125 prot_P60129 [chloroplast] + 0.00139477 prot_P61839 [chloroplast] + 0.00161446 prot_P62095 [chloroplast] + 0.00152104 prot_P62100 [chloroplast] + 0.00138054 prot_P62109 [chloroplast] + 0.00172321 prot_P62113 [chloroplast] => O2, oxygen [chloroplast] + 4 H+, proton [thylakoidLumen] + 2 Plastoquinol-9 [chloroplast] | several | 1.10.3.9 | ATTanz_1_CG10040 and ATTanz_1_CG10430 and ATTanz_1_CG10930 and ATTanz_1_CG11360 and ATTanz_1_1G15490 and ATTanz_1_1G42390 and ATTanz_1_1G59910 and ATTanz_1_1G70640 and ATTanz_1_2G14190 and ATTanz_1_2G29960 and ATTanz_1_3G30260 and ATTanz_1_3G46540 and ATTanz_1_4G28350 and AtCg00070 and AtCg00080 and AtCg00220 and AtCg00270 and AtCg00300 and AtCg00550 and AtCg00560 and AtCg00570 and AtCg00580 and AtCg00690 and AtCg00700 | -
photosystem II | 2 H2O, water [chloroplast] + 4 H+, proton [chloroplast] + 4 Photon [chloroplast] + 2 Plastoquinone-9 [chloroplast] + 0.00847227 prot_G00024 [chloroplast] + 0.00585607 prot_G00137 [chloroplast] + 0.00852701 prot_G00232 [chloroplast] + 0.0043989 prot_G00284 [chloroplast] + 0.00411388 prot_G00503 [chloroplast] + 0.00354605 prot_G00579 [chloroplast] + 0.0105973 prot_G00800 [chloroplast] + 0.00334461 prot_G00816 [chloroplast] + 0.00721216 prot_G01079 [chloroplast] + 0.0162694 prot_G01576 [chloroplast] + 0.0106965 prot_G01588 [chloroplast] + 0.0266649 prot_G01619 [chloroplast] + 0.0033811 prot_G01740 [chloroplast] + 0.0144323 prot_P56761 [chloroplast] + 0.00342562 prot_P56779 [chloroplast] + 0.00150243 prot_P56781 [chloroplast] + 0.0025454 prot_P56782 [chloroplast] + 0.00239724 prot_P56790 [chloroplast] + 0.00163125 prot_P60129 [chloroplast] + 0.00139477 prot_P61839 [chloroplast] + 0.00161446 prot_P62095 [chloroplast] + 0.00152104 prot_P62100 [chloroplast] + 0.00138054 prot_P62109 [chloroplast] + 0.00172321 prot_P62113 [chloroplast] => O2, oxygen [chloroplast] + 4 H+, proton [thylakoidLumen] + 2 Plastoquinol-9 [chloroplast] | several | 1.10.3.9 | ATTanz_1_CG10360 and ATTanz_1_CG10500 and ATTanz_1_CG10730 and ATTanz_1_CG11160 and ATTanz_1_1G15490 and ATTanz_1_1G42390 and ATTanz_1_1G59910 and ATTanz_1_1G70640 and ATTanz_1_2G14190 and ATTanz_1_2G29960 and ATTanz_1_3G30260 and ATTanz_1_3G46540 and ATTanz_1_4G28350 and AtCg00070 and AtCg00080 and AtCg00220 and AtCg00270 and AtCg00300 and AtCg00550 and AtCg00560 and AtCg00570 and AtCg00580 and AtCg00690 and AtCg00700 | -

Subsystem: Lightreactions